De Novo Triacylglycerol Biosynthesis TG(20:0/8:0/14:0) (SMP0108246, PW109288)

Organism: Bos taurus
Category: Metabolite Pathway / Metabolic
Propagated by homology from SMP0026145

Description:
A triglyceride (TG, triacylglycerol, TAG, or triacylglyceride) is an ester derived from glycerol and three fatty acids. Triglycerides are the main constituents of body fat in humans and other animals, as well as vegetable fat. They are also present in the blood to enable the bidirectional transference of adipose fat and blood glucose from the liver, and are a major component of human skin oils (Wikipedia). De novo biosynthesis of triglycerides is also known as the phosphatidic acid pathway, and it is mainly associated with the liver and adipose tissue. All membrane-localized enzymes are coloured dark green in the image. First, dihydroxyacetone phosphate (or glycerone phosphate) from glycolysis is used by the cytosolic enzyme glycerol-3-phosphate dehydrogenase [NAD(+)] to synthesize sn-glycerol 3-phosphate. Second, the mitochondrial outer membrane enzyme glycerol-3-phosphate acyltransferase esterifies an acyl-group to the sn-1 position of sn-glycerol 3-phosphate to form 1-acyl-sn-glycerol 3-phosphate (lysophosphatidic acid or LPA). The next three steps are localized to the endoplasmic reticulum membrane. The enzyme 1-acyl-sn-glycerol-3-phosphate acyltransferase converts LPA into phosphatidic acid (1,2-diacyl-sn-glycerol 3-phosphate) by esterifying an acyl-group to the sn-2 position of the glycerol backbone. Next, magnesium-dependent phosphatidate phosphatase catalyzes the conversion of phosphatidic acid into diacylglycerol. Last, the enzyme diacylglycerol O-acyltransferase synthesizes triacylglycerol from diacylglycerol and a fatty acyl-CoA.

Reactions and transport:
1. NADH + Dihydroxyacetone phosphate + Hydrogen Ion => NAD + Glycerol 3-phosphate; catalyst: Glycerol-3-phosphate dehydrogenase [NAD(+)], cytoplasmic (GPD1)
2. Eicosanoyl-CoA + Glycerol 3-phosphate => Coenzyme A + LPA(20:0/0:0); catalyst: Dihydroxyacetone phosphate acyltransferase (GNPAT)
3. Transport: LPA(20:0/0:0) [Mitochondrial Outer Membrane] => LPA(20:0/0:0) [Endoplasmic Reticulum Membrane]
4. LPA(20:0/0:0) + Octanoyl-CoA => Coenzyme A + PA(20:0/8:0); catalyst: 1-acyl-sn-glycerol-3-phosphate acyltransferase alpha (AGPAT1)
5. Water + PA(20:0/8:0) => DG(20:0/8:0/0:0) + Phosphate; catalyst: Lipin 1 (LPIN1)
6. DG(20:0/8:0/0:0) + Tetradecanoyl-CoA => TG(20:0/8:0/14:0) + Coenzyme A; catalyst: Diacylglycerol O-acyltransferase 1 (DGAT1)

Linked pathways:
Glycolysis via Dihydroxyacetone phosphate

Proteins:
Glycerol-3-phosphate dehydrogenase [NAD(+)], cytoplasmic (GPD1, Q5EA88); Dihydroxyacetone phosphate acyltransferase (GNPAT, A4IF87); Lipin 1 (LPIN1, E1BPE8); Diacylglycerol O-acyltransferase 1 (DGAT1, Q8MK44); 1-acyl-sn-glycerol-3-phosphate acyltransferase alpha (AGPAT1, Q95JH2)

Metabolites:
Coenzyme A; DG(20:0/8:0/0:0); Dihydroxyacetone phosphate; Eicosanoyl-CoA; Glycerol 3-phosphate; Hydrogen Ion; LPA(20:0/0:0); NAD; NADH; Octanoyl-CoA; PA(20:0/8:0); Phosphate; TG(20:0/8:0/14:0); Tetradecanoyl-CoA; Water

References:
PMID 8944226, PMID 16305752, PMID 11860120, PMID 19393038, PMID 11827942, PMID 12077321